Reactions with no subsystem in Listeria monocytogenes serotype 1/2a str. 10-0933
Subsystem of 1196169.3 (emmamglass/PATHGENN), a genome-scale metabolic model of Listeria monocytogenes serotype 1/2a str. 10-0933. It holds 97 reactions and 148 genes.
Identifiers like eav:EH197_20120 are KEGG genes, often of other species, which seem to stand in for this genome's matching genes.

reaction | equation | compartment | EC | gene rule | PMID
rxn15544_c: R05659 | 2-Inosose -> D-2,3-Diketo 4-deoxy-epi-inositol + H2O | cytosol | - | eav:EH197_20120 or lha:LHA_0081 or aalg:AREALGSMS7_04003 | -
rxn03282_c: rxn03282 | 5beta-Cholestane-3alpha,7alpha,26-triol + NAD <-> 3alpha,7alpha-Dihydroxy-5beta-cholestan-26-al + NADH + H+ | cytosol | 1.1.1.1 | btw:BF38_4662 or reh:H16_B1699 | -
rxn26310_c: Pled | 2 GTP <-> cdiGMP + 2 PPi + 2 H+ | cytosol | 2.7.7.65 | noh:G5V57_28515 or rpod:E0E05_07375 or mbu:Mbur_1899 or pep:AQ505_20000 or geb:GM18_3068 or gba:J421_2715 or pca:Pcar_1042 or hmr:Hipma_0333 or arp:NIES39_C01090 or gpi:GPICK_00345 or kst:KSMBR1_1896 or asoc:CB4_03438 or mmaz:MmTuc01_3093 | -
rxn26073_c: Phosphodiesterase (Misleading) | H2O + cdiGMP <-> 5'-Phosphoguanylyl(3'->5')guanosine + H+ | cytosol | 3.1.4.52 | zdf:AN401_00140 or setc:CFSAN001921_24510 or ecp:ECP_2965 or salh:HMF8227_02526 | -
rxn02875_c: N-Acetylmuramoyl-Ala amidohydrolase | N-Acetylmuramoyl-Ala + H2O <-> N-Acetyl-D-muramoate + L-Alanine | cytosol | 3.5.1.28 | ssr:SALIVB_1124 or bmq:BMQ_3195 or btf:YBT020_15410 or vac:E4Z98_09110 or spdr:G6053_04160 or meku:HUW50_11945 or cdj:BFC22_03470 or non:NOS3756_29020 or lmo:lmo1521 or aun:AWM73_00700 or roc:HF520_02550 or bcx:BCA_1108 or lmn:LM5578_2889 or carc:NY10_944 or lmo:lmo2558 or micg:GJV80_20440 | -
protein_rxn: Protein biosynthesis | 0.5 L-Alanine + 0.25 L-Arginine + 0.5 L-Asparagine + 0.5 L-Aspartate + 0.05 L-Cysteine + 0.25 L-Glutamine + 0.5 L-Glutamate + 0.5 Glycine + 0.05 L-Histidine + 0.5 L-Isoleucine + 0.5 L-Leucine + 0.5 L-Lysine + 0.25 L-Methionine + 0.5 L-Phenylalanine + 0.25 L-Proline + 0.5 L-Serine + 0.5 L-Threonine + 0.05 L-Tryptophan + 0.25 L-Tyrosine + 0.5 L-Valine + H2O + 20 ATP -> Protein biosynthesis + 20 ADP + 20 Phosphate | cytosol | - | - | -
biomass_GmPos: Biomass Reaction | 0.4 Protein biosynthesis + 0.15 RNA transcription + 0.05 DNA replication + 0.05 Lipid + 0.2 Cell Wall polymer + 0.2 Cofactor Pool + 20 H2O + 20 ATP -> Biomass + 20 ADP + 20 Phosphate | cytosol | - | - | -
rxn32810_c: 3'(2'),5'-BISPHOSPHATE-NUCLEOTIDASE-RXN | Adenosine 3-5-bisphosphate + H2O -> AMP + Phosphate | cytosol | 3.1.3.7 | lmo:lmo1575 or mrb:Mrub_0480 or plz:S4054249_14220 or dal:Dalk_2742 | -
rxn06485_c: tRNA-guanine:queuine tRNA-ribosyltransferase | Base Q + tRNA guanine <-> tRNA queuine + Guanine | cytosol | 2.4.2.29 | psf:PSE_3210 or lmo:lmo1530 | -
rxn15078_c: 6-Phospho-Beta-D-Glucosyl-(1->4)-D-Glucose 6-Phosphoglucohydrolase | cellobiose 6-phoshate + H2O <-> beta-D-Glucose + beta-D-Glucose 6-phosphate | cytosol | 3.2.1.86 | lmo:lmo2761 or lmos:LMOSLCC7179_0252 or sof:NCTC11214_02786 or lmo:lmo0574 or lmn:LM5578_0316 or lmn:LM5578_0549 or lmn:LM5578_0357 or lmo:lmo0536 or lmn:LM5578_0998 or lmo:lmo2771 or lmo:lmo0018 or lmoe:BN418_0341 or lmo:lmo0739 | -
rxn15724_c: R08125 | Fructoselysine 6-phosphate + H2O <-> D-Lysine + beta-D-Glucose 6-phosphate | cytosol | 3.5.-.- | alf:CFBP5473_24040 | -
rxn34626_c: (S)-2-Acetolactate pyruvate-lyase (carboxylating) | 2-Hydroxyethyl-ThPP + Pyruvate <-> (2S)-2-hydroxy-2-methyl-3-oxobutanoate + TPP | cytosol | 2.2.1.6 | lmo:lmo1984 or lmo:lmo1985 or lmn:LM5578_2208 | -
rxn31792_c: (S)-2-Aceto-2-hydroxybutanoate pyruvate-lyase (carboxylating) | 2-Oxobutyrate + 2-Hydroxyethyl-ThPP <-> 2-Aceto-2-hydroxybutanoate + TPP | cytosol | 2.2.1.6 | lmo:lmo1984 or lmo:lmo1985 or lmn:LM5578_2208 | -
rxn33391_c: 2-Acetolactate pyruvate-lyase (carboxylating) | Pyruvate + 2-Hydroxyethyl-ThPP <-> TPP + ALCTT | cytosol | 2.2.1.6 | lmo:lmo1984 or lmo:lmo1985 or lmn:LM5578_2208 | -
rxn37889_c: 1.3.1.10-RXN | Acyl-[acyl-carrier protein] + NADP <-> trans-2,3-Dehydroacyl-[acyl-carrier protein] + NADPH + H+ | cytosol | 1.3.1.10, 1.3.1.104, 1.3.1.39 | lmoe:BN418_1176 or lmo:lmo1688 | -
rxn32425_c: Cyanoglycoside glucohydrolase | Cyanoglycoside + H2O <-> Cyanohydrin + D-Glucose | cytosol | 3.2.1.21 | now:GBF35_11770 or lms:LMLG_2617 or lmos:LMOSLCC7179_2752 or noa:BKM31_32915 or lmon:LMOSLCC2376_1686 | -
rxn16221_c: CTP:tRNA cytidylyltransferase | tRNA with a 3' cytidine + CTP <-> tRNA with a 3' CC + PPi + H+ | cytosol | 2.7.7.72 | lhg:JMUB5056_1365 or lmn:LM5578_2106 or hmo:HM1_1881 or cni:Calni_0967 | -
rxn16223_c: ATP:tRNA adenylyltransferase | tRNA with a 3' CC + ATP <-> tRNA with a 3' CCA end + PPi + H+ | cytosol | 2.7.7.72 | lhg:JMUB5056_1365 or lmn:LM5578_2106 or hmo:HM1_1881 or cni:Calni_0967 | -
rxn31476_c: R05617_c | 14 Farnesylfarnesylgeraniol + 37 1-4-Dihydroxy-2-naphthoate <-> 27 CO2 + 14 PPi + 135 H+ + 47 2dmmq7 | cytosol | - | lmo:lmo1677 or cml:BN424_3470 | -
rxn04051_c: precorrin-6Y C5,15-methyltransferase (decarboxylating) | Cobalt-precorrin 6B + 2 S-Adenosyl-L-methionine <-> Cobalt-precorrin 8 + CO2 + 2 S-Adenosyl-homocysteine + H+ | cytosol | 2.1.1.132 | lmo:lmo1195 or sso:SSO2303 or lmo:lmo1196 | -
rxn15882_c: ATP:N-acetyl-D-glucosamine 1-phosphotransferase | N-Acetyl-beta-D-glucosamine + ATP <-> 2-acetamido-2-deoxy-1-O-phosphonato-alpha-D-glucopyranose + ADP + H+ | cytosol | 2.7.1.162 | mro:MROS_1678 or labp:FJ695_01545 | -
rxn01684_c: Purine-Nucleoside:Phosphate Ribosyltransferase | Purine + Ribose 1-phosphate -> Nebularine + Phosphate | cytosol | 2.4.2.1 | lmo:lmo1953 or lmo:lmo1856 | -
rxn15833_c: 2-dehydro-L-idonate:NADP+ 5-oxidoreductase | 2-Dehydro-D-galactonate + NADP <-> 2,5-diketo-D-gluconate + NADPH + H+ | cytosol | 1.1.1.274 | aori:SD37_31385 or sbh:SBI_02740 or lmoe:BN418_3074 or nsl:BOX37_03250 | -
rxn32605_c: dTDPglucose 4-epimerase | dTDPglucose <-> dTDP-galactose | cytosol | 5.1.3.2 | mcl:MCCL_0656 or nin:NADRNF5_2114 or lmo:lmo2477 | -
rxn31397_c: Methanol Hydrogen Peroxide Oxidoreductase | Methanol + H2O2 -> Formaldehyde + 2 H2O | cytosol | 1.11.1.21, 1.11.1.6, 1.11.1.7 | rsa:RSal33209_0845 or lmt:LMRG_01912 | -
rxn35518_c: Aconitate Hydratase, Glyoxysome | Citrate <-> Isocitrate | cytosol | 4.2.1.3 | lmn:LM5578_1788 | -
rxn34191_c: Acylphosphatase | 1,3-Bisphospho-D-glycerate + H2O -> 3-Phosphoglycerate + Phosphate + H+ | cytosol | 3.6.1.7 | lmo:lmo1381 | -
rxn06869_c: Udp-Glucose:1,2-Diacyl-3-O-(Alpha-D-Glucopyranosyl)-Sn-Glycerol (1->2) Glucosyltransferase | 1,2-Diacyl-3-O-(alpha-D-glucopyranosyl)-sn-glycerol + UDP-glucose <-> Glcalpha1->2Glcalpha1->3acyl2Gro + UDP | cytosol | 2.4.1.208 | str:Sterm_3633 | -
rxn28381_c: Histidinol dehydrogenase | H2O + 2 NAD + L-Histidinol <-> 2 NADH + 3 H+ + L-Histidine | cytosol | 1.1.1.23 | lmo:lmo0567 | -
rxn03264_c: Atp:L-Selenomethione S-Adenosyltransferase | Selenomethionine + H2O + ATP <-> Se-Adenosylselenomethionine + Phosphate + PPi + H+ | cytosol | 2.5.1.6 | lmt:LMRG_01303 | -
rxn31437_c: Nicotinate Nucleotide Pyrophosphate Phosphoribosyltransferase Carboxylating | 3 Quinolinate + H+ + 5 PRPP -> 13 CO + 6 PPi + 3 Nicotinate ribonucleotide | cytosol | - | lmo:lmo2024 | -
rxn00671_c: 2-Methyl-3-oxopropanoate:NAD+ oxidoreductase (CoA-propanoylating) | 3-Oxo-2-methylpropanoate + NAD + CoA <-> NADH + CO2 + Propionyl-CoA | cytosol | 1.2.1.27 | lmt:LMRG_00076 | -
rxn33241_c: O3-Acetyl-L-serine acetate-lyase (adding hydrogen sulfide) | H2S2O3 + O-Acetyl-L-serine + trdrd <-> Acetate + H+ + Sulfite + L-Cysteine + trdox | cytosol | 2.5.1.47, 2.5.1.49 | lmo:lmo0223 or tpi:TREPR_0229 or lmo:lmo0595 | -
rxn31408_c: Hydrogen Sulfide Nadp Oxidoreductase | 3 H2O + NADP + H2S <-> NADPH + 5 H+ + Sulfite | cytosol | - | rpc:RPC_0660 or vni:VIBNI_B0047 | -
rxn32907_c: O-Succinylhomoserine (Thiol)-Lyase | L-Cysteine + O-Succinyl-L-homoserine -> Cystathionine + Succinate + H+ | cytosol | 2.5.1.48 | lmo:lmo1680 | -
rxn14399_c: N-acyl-L-homoserine-lactone lactonohydrolase | N-Acyl-L-homoserine lactone + H2O <-> N-Acyl-L-homoserine + H+ | cytosol | 3.1.1.81 | gac:GACE_1504 | -
rxn16334_c: menaquinol:O2 oxidoreductase (H+-transporting) | O2 + 2 Menaquinol <-> 2 H2O + 2 mql7 | cytosol | 1.10.3.12 | lmj:LMOG_01617 or lmn:LM5578_3009 or lmf:LMOf2365_0019 or lmo:lmo0015 | -
rxn16788_c: 4-O-beta-D-mannopyranosyl-D-glucopyranose:phosphate alpha-D-mannosyltransferase | D-Mannose1-phosphate + ALPHA-D-GLUCOSE -> (Glc)1 (Man)1 + Phosphate | cytosol | 2.4.1.281 | ahk:NCTC10172_01382 | -
rxn04418_c: ferreirin:NADP+ oxidoreductase | Dehydroferreirin + NADPH + 2 H+ <-> Ferreirin + NADP | cytosol | 1.3.1.45 | vni:VIBNI_A1944 | -
rxn35355_c: Glucose 6-Phosphate Dehydrogenase (G6P-A) | NADP + 6-O-phosphonato-alpha-D-glucopyranose <-> NADPH + H+ + 6-phospho-D-glucono-1-5-lactone | cytosol | 1.1.1.49 | lmn:LM5578_2179 | -
rxn06522_c: Monocarboxylic acid amide amidohydrolase | Monocarboxylic acid amide + H2O <-> NH3 + Carboxylic acid | cytosol | 3.5.1.4 | vei:Veis_0353 or fbt:D770_25305 or lmt:LMRG_02147 or lagg:B0E33_10030 or lmos:LMOSLCC7179_0825 | -
rxn06429_c: NADH:(quinone-acceptor) oxidoreductase | Vitamin K + NADH + H+ <-> Reduced Vitamin K + NAD | cytosol | 1.6.5.2 | cpip:CJF12_05165 or lmon:LMOSLCC2376_0436 or dgi:Desgi_2643 or lmt:LMRG_02813 | -
rxn03372_c: ATP:adenylylsulfate 3'-phosphotransferase | Adenylylselenate + ATP <-> 3'-Phosphoadenylylselenate + ADP + H+ | cytosol | 2.7.1.25 | rpe:RPE_1761 or fer:FNB15_04195 or dvn:HQ394_03370 or pmob:HG718_01310 or nio:NITINOP_1277 or bsk:BCA52141_I1379 | -
rxn35539_c: Dihydrolipoyllysine-Residue (2-Methylpropanoyl)Transferase, Isovaleryl-Coa Forming | S-(3-Methylbutanoyl)-dihydrolipoamide + CoA <-> Isovaleryl-CoA + Dihydrolipoamide | cytosol | 2.3.1.168 | lmn:LM5578_1514 | -
rxn35537_c: Dihydrolipoyllysine-Residue (2-Methylpropanoyl)Transferase, 2-Methylbutanoyl-Coa Forming | CoA + S-(2-Methylbutanoyl)-dihydrolipoamide <-> Dihydrolipoamide + 2-Methylbutyryl-CoA | cytosol | 2.3.1.168 | lmn:LM5578_1514 | -
rxn38078_c: Dihydrolipoamide Dehydrogenase | NAD + Dihydrolipoamide <-> NADH + H+ + Lipoamide | cytosol | 1.8.1.4 | lmo:lmo1055 or lmt:LMRG_00821 | -
rxn30541_c: 3-Methyl-2-Oxobutanoate:Lipoamide Oxidoreductase(Decarboxylating And Acceptor-2-Methylpropanoylating) | Lipoamide + H+ + 3-Methyl-2-oxobutanoate -> S-(2-Methylpropionyl)-dihydrolipoamide + CO2 | cytosol | 1.2.4.4 | sta:STHERM_c19760 or lmn:LM5578_1513 or lmo:lmo1372 | -
rxn31250_c: 2-oxoisovalerate dehydrogenase, putative / 3-methyl-2-oxobutanoate dehydrogenase, putative / branched-chain alpha-keto acid dehydrogenase E1 alpha subunit, putative | 2-Oxo-3-methylvalerate + H+ + Lipoamide <-> S-(2-Methylbutanoyl)-dihydrolipoamide + CO2 | cytosol | 1.2.4.4 | sta:STHERM_c19760 or lmn:LM5578_1513 or lmo:lmo1372 | -
rxn38276_c: PYRUVATEDECARB-RXN | Pyruvate + H+ + Lipoamide -> S-Acetyldihydrolipoamide + CO2 | cytosol | 1.2.4.1 | lmo:lmo1052 or lmo:lmo1053 | -
rxn33884_c: Cytochrome C Oxidase | 4 Cytochrome c2+ + O2 + 4 H+ <-> 4 Cytochrome c3+ + 2 H2O | cytosol | 1.7.2.1, 1.9.3.1 | hhy:Halhy_4875 or dex:HWD60_17585 | -
rxn34789_c: glutathione-disulfide reductase | NADH + H+ + Oxidized glutathione <-> NAD + 2 GSH | cytosol | 1.8.1.7 | lmn:LM5578_1574 or lmn:LM5578_0987 | -
rxn03094_c: Glycodeoxycholate amidohydrolase | Glycodeoxycholate + H2O <-> Deoxycholate + Glycine | cytosol | 3.5.1.24 | lmo:lmo2067 | -
rxn03095_c: Taurodeoxycholate amidohydrolase | Taurodeoxycholate + H2O <-> Taurine + Deoxycholate | cytosol | 3.5.1.24 | lmo:lmo2067 | -
rxn33497_c: Fructokinase | ATP + D-Fructose <-> ADP + H+ + D-fructose-6-phosphate | cytosol | 2.7.1.1, 2.7.1.4 | lmt:LMRG_02784 | -
rxn11663_c: 4-(phosphonooxy)threonine:NAD oxidoreductase | NAD + 4-(Phosphonooxy)-threonine -> NADH + CO2 + 3-Amino-2-oxopropyl phosphate | cytosol | 1.1.1.262 | rhj:HZY79_12550 | -
rxn16581_c: GDP-mannose:D-Glc-beta-(1->4)-Glc-alpha-1-diphospho-ditrans,octacis-undecaprenol 3-alpha-mannosyltransferase | D-Glc-beta-(1->4)-Glc-alpha-1-diphospho-ditrans,octacis-undecaprenol + GDP-mannose <-> D-Man-alpha-(1->3)-D-Glc-beta-(1->4)-D-Glc-alpha-1-diphospho-ditrans,octacis-undecaprenol + GDP | cytosol | 2.4.1.252 | fes:HER31_17020 | -
rxn14132_c: [enzyme]-S-sulfanylcysteine:tRNA-uridine sulfurtransferase(ATP-hydrolysing) | tRNA uridine + C15812 + ATP <-> tRNA containing s2U + C15811 + PPi + AMP | cytosol | 2.8.1.4 | lmo:lmo1512 | -
rxn16597_c: Nitrite:Nitrite Oxidoreductase | 3 Nitrite <-> Nitrate + 2 NO + H2O + H+ | cytosol | 1.7.6.1 | - | -
rxn03991_c: nitric oxide, NADPH2:oxygen oxidoreductase | NADPH + 2 O2 + 2 NO -> NADP + H+ + 2 Nitrate | cytosol | 1.14.12.17 | - | -
rxn09616_c: mevalonate kinase (ctp) | CTP + Mevalonic acid <-> H+ + CDP + 5-phosphomevalonate | cytosol | - | - | -
teichoicacid_rxn: Teichoic acid biosynthesis | N-Acetyl-beta-D-mannosaminyl-1,4-N-acetyl-D- glucosaminyldiphosphoundecaprenol + CDPglycerol -> Teichoic acid + CMP | cytosol | - | - | -
GmPos_cellwall: Gram positive cell wall biosynthesis | 1.5 generic peptidoglycan (mass) + 0.05 Teichoic acid -> Cell Wall polymer | cytosol | - | - | -
rxn10280_c: palmitoyl-UDP-glucosyltransferase (monoglucosyl) | 1,2-Diacyl-sn-glycerol dihexadecanoyl + UDP-glucose <-> UDP + Monoglucosyl-1,2 dipalmitoylglycerol | cytosol | - | - | -
rxn10271_c: palmitoyl-UDP-glucosyltransferase (diglucosyl) | Monoglucosyl-1,2 dipalmitoylglycerol + UDP-glucose <-> Diglucosyl-1,2 dipalmitoylglycerol + UDP | cytosol | - | - | -
lipid_rxn: Lipid composition | 0.005 Phosphatidylglycerophosphate ditetradecanoyl + 0.005 Phosphatidylglycerophosphate dihexadecanoyl + 0.005 Phosphatidylglycerol dioctadecanoyl + 0.005 Diglucosyl-1,2 dipalmitoylglycerol + 0.005 Diglucosyl-1,2 dimyristoylglycerol + 0.005 Monoglucosyl-1,2 dipalmitoylglycerol + 0.005 Monoglucosyl-1,2 dimyristoylglycerol -> Lipid | cytosol | - | - | -
rxn34879_c: diacylglycerol kinase (n-C16:0) | ATP + 1,2-Diacyl-sn-glycerol dihexadecanoyl <-> ADP + 1,2-dihexadecanoyl-sn-glycerol 3-phosphate | cytosol | 2.7.1.107 | - | -
rxn08309_c: CDP-diacylglycerol synthetase (n-C16:0) | 1,2-dihexadecanoyl-sn-glycerol 3-phosphate + CTP <-> CDP-1,2-dihexadecanoylglycerol + PPi + H+ | cytosol | 2.7.7.41 | - | -
rxn09111_c: Phosphatidylglycerol synthase (n-C16:0) | Glycerol-3-phosphate + CDP-1,2-dihexadecanoylglycerol <-> Phosphatidylglycerophosphate dihexadecanoyl + CMP | cytosol | 2.7.8.5 | - | -
rxn09126_c: Phospholipase A1 (phosphatidate, n-C16:0) (periplasm) | H2O + 1,2-dihexadecanoyl-sn-glycerol 3-phosphate <-> 2-hexadecanoyl-sn-glycerol 3-phosphate + H+ + Palmitate | cytosol | 3.1.1.32 | - | -
rxn08820_c: Lysophospholipase L2 (2-acylglycerophosphotidate, n-C16:0) | H2O + 2-hexadecanoyl-sn-glycerol 3-phosphate <-> 2 H+ + Glycerol-3-phosphate + Palmitate | cytosol | 3.1.1.5 | - | -
rxn08547_c: glycerol-3-phosphate acyltransferase (C14:0) | Glycerol-3-phosphate + Myristoyl-ACP <-> ACP + 1-tetradecanoyl-sn-glycerol 3-phosphate | cytosol | 2.3.1.15 | - | -
rxn08084_c: 1-tetradecanoyl-sn-glycerol 3-phosphate O-acyltransferase (n-C14:0) | 1-tetradecanoyl-sn-glycerol 3-phosphate + H+ + Myristoyl-ACP <-> 1,2-ditetradecanoyl-sn-glycerol 3-phosphate + ACP | cytosol | 2.3.1.51 | - | -
rxn08295_c: diacylglycerol kinase (n-C14:0) | 1,2-Diacyl-sn-glycerol ditetradecanoyl + ATP <-> ADP + 1,2-ditetradecanoyl-sn-glycerol 3-phosphate | cytosol | 2.7.1.107 | - | -
rxn08307_c: CDP-diacylglycerol synthetase (n-C14:0) | CTP + 1,2-ditetradecanoyl-sn-glycerol 3-phosphate <-> CDP-1,2-ditetradecanoylglycerol + PPi + H+ | cytosol | 2.7.7.41 | - | -
rxn09109_c: Phosphatidylglycerol synthase (n-C14:0) | Glycerol-3-phosphate + CDP-1,2-ditetradecanoylglycerol <-> Phosphatidylglycerophosphate ditetradecanoyl + CMP | cytosol | 2.7.8.5 | - | -
rxn08801_c: Lysophospholipase L1 (2-acylglycerophosphotidate, n-C18:0) (periplasm) | H2O + 1-octadecanoyl-sn-glycerol 3-phosphate <-> H+ + Glycerol-3-phosphate + ocdca | cytosol | 3.1.1.5 | - | -
rxn09149_c: Phospholipase A2 (phosphatidate, n-C18:0) (periplasm) | 1,2-dioctadecanoyl-sn-glycerol 3-phosphate + H2O <-> ocdca + 1-octadecanoyl-sn-glycerol 3-phosphate + 2 H+ | cytosol | 3.1.1.4 | - | -
dna_rxn: DNA replication | dATP + 0.5 dCTP + TTP + 0.5 dGTP + 4 ATP + H2O -> DNA replication + 4 ADP + 4 Phosphate + PPi | cytosol | - | - | -
rxn41598_c | 12 Reduced-ferredoxins + 40 H2O + 40 ATP + N2 <-> 12 Oxidized-ferredoxins + 40 ADP + 40 Phosphate + 2 NH3 + 26 H+ + 3 H2 | cytosol | 1.18.6.2 | - | -
rxn31452_c: Zeta Carotene Hydrogen Donor Oxygen Oxidoreductase | Neurosporene + H2 -> zeta-Carotene | cytosol | - | lmn:LM5578_1082 | -
rxn12776_c: Phenylacetyl-CoA oxygenase/reductase | O2 + Phenylacetyl-CoA + H2 <-> 1,2-Dihydroxy-1,2-dihydrophenylacetyl-CoA | cytosol | - | - | -
rxn12772_c: 1,2-Dihydroxy-1,2-dihydrophenylacetyl-CoA Hydratase/Isomerase/Ketothiolase complex | 1,2-Dihydroxy-1,2-dihydrophenylacetyl-CoA + 2 H2O + CoA <-> Acetyl-CoA + H+ + (3S)-3-Hydroxyadipyl-CoA + H2 | cytosol | - | - | -
rxn34705_c: Acetyl-Coa Carboxylase (Biotin-Dependent) | Carboxybiotin-carboxyl-carrier protein + Acetyl-CoA <-> Malonyl-CoA + Holo-[carboxylase] | cytosol | 6.4.1.2 | lmo:lmo1573 or lmo:lmo1572 | -
rxn10029_c: B-Ketoacyl Synthetase (Octadecanoate) | 16 NADPH + Acetyl-CoA + 23 H+ + 8 Malonyl-CoA -> 7 H2O + 16 NADP + 9 CoA + 8 CO2 + ocdca | cytosol | - | - | -
rxn34708_c: biotin carboxylase | ATP + H2CO3 + Holo-[carboxylase] <-> ADP + Phosphate + H+ + Carboxybiotin-carboxyl-carrier protein | cytosol | 6.3.4.14 | lmo:lmo1357 | -
rxn15875_c: acetyl-CoA:phosphinothricin N-acetyltransferase | L-2-Amino-4-(hydroxymethylphosphinyl)butanoate + Acetyl-CoA <-> N-Acetylphinothricin + CoA + H+ | cytosol | 2.3.1.183 | saly:E8E00_06170 | -
cofactor_rxn: Cofactor Pool | 0.005 Na+ + 0.005 K+ + 0.005 BIOT + 0.005 PAN + 0.005 Pyridoxol + 0.005 Folate + 0.005 Nicotinamide + 0.005 ABEE + 0.005 Riboflavin + 0.005 Thiamin + 0.005 Co2+ + 0.005 Mn2+ + 0.005 Mg + 0.005 Ca2+ + 0.005 Fe2+ + 0.005 Cl- + 0.005 Acetyl-CoA + 0.0005 CoA + 0.0005 FAD + 0.005 NAD + 0.005 NADH + 0.005 NADP + 0.005 NADPH + 0.005 ATP + 0.005 ADP + 0.5 Phosphate + 0.005 PPi + 0.005 GTP + 0.005 GDP -> Cofactor Pool | cytosol | - | - | -
rxn10104_c: Fatty acid oxidation (n-C16:0) | 7 NADH + PPi + AMP + 8 Acetyl-CoA + 8 H+ + 7 FADH2 -> 7 H2O + ATP + 7 NAD + 8 CoA + 7 FAD + Palmitate | cytosol | - | - | -
rxn18910_c: Sodium Pump | 3 Na+ [extracellular] + H2O [extracellular] + ATP [cytosol] + 2 K+ [extracellular] <-> ADP [cytosol] + Phosphate [cytosol] + H+ [cytosol] + 2 K+ [cytosol] + 3 Na+ [cytosol] | several | 3.6.3.9, 7.2.2.l | - | -
rna_rxn: RNA transcription | 0.5 CTP + 0.5 UTP + 2 ATP + 0.5 GTP + H2O -> RNA transcription + 2 ADP + 2 Phosphate + PPi | cytosol | - | - | -
rxn06418_c: Hydrogen selenide:NADP+ oxidoreductase | 3 H2O + 3 NADPH + Selenide <-> 3 NADP + 10 H+ + Selenite | cytosol | 1.8.1.2 | - | -
rxn18920_c: 4-Aminobenzoate Hydroxylase | NADH-P-OR-NOP + O2 + 2 H+ + ABEE <-> NAD(P)+ + H2O + CO2 + p-Aminophenol | cytosol | 1.14.13.27 | - | -
rxn10281_c: myristoyl-UDP-glucosyltransferase (monoglucosyl) | UDP-glucose + 1,2-Diacyl-sn-glycerol ditetradecanoyl <-> UDP + Monoglucosyl-1,2 dimyristoylglycerol | cytosol | - | - | -
rxn10272_c: myristoyl-UDP-glucosyltransferase (diglucosyl) | Monoglucosyl-1,2 dimyristoylglycerol + UDP-glucose <-> Diglucosyl-1,2 dimyristoylglycerol + UDP | cytosol | - | - | -
peptidoglycan_rxn: Peptidoglycan synthesis | Undecaprenyl-diphospho-N-acetylmuramoyl-(N-acetylglucosamine)-L-alanyl-gamma-D-glutamyl-L-lysyl-D-alanyl-D-alanine + Undecaprenyl-diphospho-N-acetylmuramoyl--N-acetylglucosamine-L-ala-D-glu-meso-2-6-diaminopimeloyl-D-ala-D-ala + 4 ATP + H2O -> generic peptidoglycan (mass) + Bactoprenyl diphosphate + 0.5 D-Alanine + 4 ADP + 4 Phosphate | cytosol | - | - | -
rxn08231_c: cardiolipin synthase (periplasmic, n-C18:0) | 2 Phosphatidylglycerol dioctadecanoyl <-> cardiolipin tetraoctadecanoyl + Glycerol | cytosol | - | - | -
rxn08224_c: cardiolipin hydrolase (periplasm, n-C18:0) | cardiolipin tetraoctadecanoyl + H2O <-> 1,2-dioctadecanoyl-sn-glycerol 3-phosphate + Phosphatidylglycerol dioctadecanoyl | cytosol | - | - | -

Genes: eav:EH197_20120, lha:LHA_0081, aalg:AREALGSMS7_04003, btw:BF38_4662, reh:H16_B1699, noh:G5V57_28515, rpod:E0E05_07375, mbu:Mbur_1899, pep:AQ505_20000, geb:GM18_3068, gba:J421_2715, pca:Pcar_1042, hmr:Hipma_0333, arp:NIES39_C01090, gpi:GPICK_00345, kst:KSMBR1_1896, asoc:CB4_03438, mmaz:MmTuc01_3093, ssr:SALIVB_1124, bmq:BMQ_3195, btf:YBT020_15410, vac:E4Z98_09110, spdr:G6053_04160, meku:HUW50_11945, cdj:BFC22_03470, non:NOS3756_29020, lmo:lmo1521, aun:AWM73_00700, roc:HF520_02550, bcx:BCA_1108, lmn:LM5578_2889, carc:NY10_944, lmo:lmo2558, micg:GJV80_20440, lmo:lmo1575, mrb:Mrub_0480, plz:S4054249_14220, dal:Dalk_2742, psf:PSE_3210, lmo:lmo1530, lmo:lmo2761, lmos:LMOSLCC7179_0252, sof:NCTC11214_02786, lmo:lmo0574, lmn:LM5578_0316, lmn:LM5578_0549, lmn:LM5578_0357, lmo:lmo0536, lmn:LM5578_0998, lmo:lmo2771, lmo:lmo0018, lmoe:BN418_0341, lmo:lmo0739, lmo:lmo1984, lmo:lmo1985, lmn:LM5578_2208, lmoe:BN418_1176, lmo:lmo1688, lmo:lmo1680, now:GBF35_11770, lms:LMLG_2617, lmos:LMOSLCC7179_2752, noa:BKM31_32915, lmon:LMOSLCC2376_1686, lhg:JMUB5056_1365, lmn:LM5578_2106, hmo:HM1_1881, cni:Calni_0967, lmo:lmo1677, cml:BN424_3470, lmo:lmo1195, sso:SSO2303, lmo:lmo1196, mro:MROS_1678, labp:FJ695_01545, lmo:lmo1953, lmo:lmo1856, aori:SD37_31385, sbh:SBI_02740, lmoe:BN418_3074, nsl:BOX37_03250, sta:STHERM_c19760, lmn:LM5578_1513, lmo:lmo1372, mcl:MCCL_0656, nin:NADRNF5_2114, lmo:lmo2477, rsa:RSal33209_0845, lmt:LMRG_01912, lmn:LM5578_1788, lmo:lmo1381, str:Sterm_3633, lmo:lmo0567, lmn:LM5578_1082, lmt:LMRG_01303, zdf:AN401_00140, setc:CFSAN001921_24510, ecp:ECP_2965, salh:HMF8227_02526, lmo:lmo2024, lmt:LMRG_00076, lmo:lmo0223, tpi:TREPR_0229, lmo:lmo0595, gac:GACE_1504, lmo:lmo1052, lmo:lmo1053, lmj:LMOG_01617, lmn:LM5578_3009, lmf:LMOf2365_0019, lmo:lmo0015, ahk:NCTC10172_01382, vni:VIBNI_A1944, rpc:RPC_0660, vni:VIBNI_B0047, lmn:LM5578_2179, vei:Veis_0353, fbt:D770_25305, lmt:LMRG_02147, lagg:B0E33_10030, lmos:LMOSLCC7179_0825, lmo:lmo1573, lmo:lmo1572, cpip:CJF12_05165, lmon:LMOSLCC2376_0436, dgi:Desgi_2643, lmt:LMRG_02813, rpe:RPE_1761, fer:FNB15_04195, dvn:HQ394_03370, pmob:HG718_01310, nio:NITINOP_1277, bsk:BCA52141_I1379, lmn:LM5578_1514, hhy:Halhy_4875, dex:HWD60_17585, lmn:LM5578_1574, lmn:LM5578_0987, lmo:lmo1357, lmo:lmo1055, lmt:LMRG_00821, lmo:lmo2067, lmt:LMRG_02784, rhj:HZY79_12550, fes:HER31_17020, alf:CFBP5473_24040, saly:E8E00_06170, lmo:lmo1512